Cardiolipin Biosynthesis CL(16:0/17:0/i-18:0/i-24:0) (SMP0223949)

Organism: Homo sapiens
Category: Metabolite Pathway / Metabolic

Summary:
Cardiolipin (CL) is an important component of the inner mitochondrial membrane where it constitutes about 20% of the total lipid composition. It is essential for the optimal function of numerous enzymes that are involved in mitochondrial energy metabolism (Wikipedia). Cardiolipin biosynthesis occurs mainly in the mitochondria, but there also exists an alternative synthesis route for CDP-diacylglycerol that takes place in the endoplasmic reticulum. This second route may supplement this pathway. All membrane-localized enzymes are coloured dark green in the image. First, dihydroxyacetone phosphate (or glycerone phosphate) from glycolysis is used by the cytosolic enzyme glycerol-3-phosphate dehydrogenase [NAD(+)] to synthesize sn-glycerol 3-phosphate. Second, the mitochondrial outer membrane enzyme glycerol-3-phosphate acyltransferase esterifies an acyl-group to the sn-1 position of sn-glycerol 3-phosphate to form 1-acyl-sn-glycerol 3-phosphate (lysophosphatidic acid or LPA). Third, the enzyme 1-acyl-sn-glycerol-3-phosphate acyltransferase converts LPA into phosphatidic acid (PA or 1,2-diacyl-sn-glycerol 3-phosphate) by esterifying an acyl-group to the sn-2 position of the glycerol backbone. PA is then transferred to the inner mitochondrial membrane to continue cardiolipin synthesis. Fourth, magnesium-dependent phosphatidate cytidylyltransferase catalyzes the conversion of PA into CDP-diacylglycerol. Fifth, CDP-diacylglycerol--glycerol-3-phosphate 3-phosphatidyltransferase synthesizes phosphatidylglycerophosphate (PGP). Sixth, phosphatidylglycerophosphatase and protein-tyrosine phosphatase dephosphorylates PGP to form phosphatidylglycerol (PG). Last, cardiolipin synthase catalyzes the synthesis of cardiolipin by transferring a phosphatidyl group from a second CDP-diacylglycerol to PG. It requires a divalent metal cation cofactor.

Reactions among these elements:
1. Dihydroxyacetone phosphate + NADH => Glycerol 3-phosphate + NAD; enzyme: Glycerol-3-phosphate dehydrogenase [NAD(+)], cytoplasmic (GPD1)

Proteins:
Glycerol-3-phosphate dehydrogenase [NAD(+)], cytoplasmic (GPD1, P21695); 1-Acyl-sn-glycerol-3-phosphate acyltransferase epsilon (AGPAT5, Q9NUQ2); Phosphatidate cytidylyltransferase 2 (CDS2, O95674); CDP-diacylglycerol--glycerol-3-phosphate 3-phosphatidyltransferase, mitochondrial (PGS1, Q32NB8); Phosphatidylglycerophosphatase and protein-tyrosine phosphatase 1 (PTPMT1, Q8WUK0); Cardiolipin synthase (CRLS1, Q9UJA2); Glycerol-3-phosphate acyltransferase

Genes in the diagram:
GPAM

Metabolites:
CDP-DG(i-18:0/i-24:0); Coenzyme A; Cytidine monophosphate; Cytidine triphosphate; Dihydroxyacetone phosphate; Glycerol 3-phosphate; Heptadecanoyl-CoA; Hydrogen Ion; LysoPA(16:0/0:0); NAD; NADH; PG(16:0/16:0); PGP(16:0/17:0); Phosphate; Pyrophosphate; Water

References:
PMID 16678169, PMID 21173190, PMID 22409430, PMID 18238778, PMID 16460752, PMID 24549054, PMID 7772607, PMID 14702039, PMID 17974005